One subsystem of SRR9222463.asm1 (Gibbons-Lab/2021_microbiome_course_data), a genome-scale metabolic model of an organism or community that the file does not name: 4 reactions and 6 genes.
The model file names no subsystems; reactions are grouped by the subsystem or pathway that their identifiers have in BiGG, VMH, KEGG or MetaCyc, so a group may be only a fragment of its pathway.

- Dodecanoyl-ACP (n-C12:0ACP) + 2 H+ + Malonyl-[acyl-carrier protein] + NADPH -> Acyl carrier protein + CO2 + H2O + NADP+ + Cis-tetradec-7-enoyl-[acyl-carrier protein] (n-C14:1) in the cytosol. Fatty acid biosynthesis (n-C14:1), encoded by (k79_171_84 and k79_171_85 and k79_171_87 and k79_171_88) or (k79_171_84 and k79_171_85 and k79_171_86 and k79_171_87 and k79_171_88).
- Acetyl-CoA + 23 H+ + 8 Malonyl CoA + 16 NADPH -> 8 CO2 + 9 CoA + 7 H2O + 16 NADP+ + Octadecanoate (n-C18:0) in the cytosol. B-ketoacyl synthetase (octadecanoate) (EC 2.3.1.41), encoded by (k79_171_83 and k79_171_85 and k79_171_86 and k79_171_87) or (k79_171_83 and k79_171_85 and k79_171_86 and k79_171_87 and k79_171_88).
- Acetyl-CoA + 22 H+ + 8 Malonyl CoA + 15 NADPH -> 8 CO2 + 9 CoA + 7 H2O + 15 NADP+ + Octadecenoate (n-C18:1) in the cytosol. B-ketoacyl synthetase (n-C18:1), encoded by (k79_171_83 and k79_171_85 and k79_171_86 and k79_171_87) or (k79_171_83 and k79_171_85 and k79_171_86 and k79_171_87 and k79_171_88).
- Acetyl-CoA + 19 H+ + 7 Malonyl CoA + 13 NADPH -> 7 CO2 + 8 CoA + 6 H2O + Hexadecenoate (n-C16:1) + 13 NADP+ in the cytosol. B-ketoacyl synthetase (n-C16:1), encoded by (k79_171_83 and k79_171_85 and k79_171_86 and k79_171_87) or (k79_171_83 and k79_171_85 and k79_171_86 and k79_171_87 and k79_171_88).

Subsystem: Fatty acid synthesis